# Flagellar assembly - Mannheimia haemolytica USDA-ARS-USMARC-184
KEGG pathway mhat02040
Organism: Mannheimia haemolytica USDA-ARS-USMARC-184 (Prokaryotes > Bacteria > other Gammaproteobacteria > Mannheimia)
Derived from the reference map by orthology, which does not show that the pathway is active here.
Class: Cellular Processes > Cell motility

[Genes]
  B824_5100: L-cystine transport system substrate-binding protein [K02424]
  rpoD (B824_22350): RNA polymerase primary sigma factor [K03086]
